faecalibacterium_taiwanense (brovolia/bacmodel): Histidine metabolism
Organism: Faecalibacterium taiwanense
10 reactions and 10 genes.
The model file names no subsystems; reactions are grouped by the subsystem or pathway that their identifiers have in BiGG, VMH, KEGG or MetaCyc, so a group may be only a fragment of its pathway.

reaction | equation | compartment | EC | gene rule | PMID
Phosphoribosylpyrophosphate synthetase | ATP + Alpha-D-Ribose 5-phosphate <=> AMP + H+ + 5-Phospho-alpha-D-ribose 1-diphosphate | cytosol | 2.7.6.1 | DHCEFBOC_00049 | -
ATP phosphoribosyltransferase | ATP + 5-Phospho-alpha-D-ribose 1-diphosphate => Diphosphate + 1-(5-Phosphoribosyl)-ATP | cytosol | 2.4.2.17 | DHCEFBOC_01334 | -
Phosphoribosyl-ATP pyrophosphatase | H2O + 1-(5-Phosphoribosyl)-ATP => H+ + Diphosphate + 1-(5-Phosphoribosyl)-AMP | cytosol | 3.6.1.31 | DHCEFBOC_01327 | -
Phosphoribosyl-AMP cyclohydrolase | H2O + 1-(5-Phosphoribosyl)-AMP => 1-(5-Phosphoribosyl)-5-[(5-phosphoribosylamino)methylideneamino]imidazole-4-carboxamide | cytosol | 3.5.4.19 | DHCEFBOC_01327 | -
1-(5-phosphoribosyl)-5-[(5-phosphoribosylamino)methylideneamino)imidazole-4-carboxamide isomerase | 1-(5-Phosphoribosyl)-5-[(5-phosphoribosylamino)methylideneamino]imidazole-4-carboxamide <=> 5-[(5-phospho-1-deoxyribulos-1-ylamino)methylideneamino]-1-(5-phosphoribosyl)imidazole-4-carboxamide | cytosol | 5.3.1.16 | DHCEFBOC_01329 | -
Imidazole-glycerol-3-phosphate synthase | L-Glutamine + 5-[(5-phospho-1-deoxyribulos-1-ylamino)methylideneamino]-1-(5-phosphoribosyl)imidazole-4-carboxamide => 5-Amino-1-(5-Phospho-D-ribosyl)imidazole-4-carboxamide + D-erythro-1-(Imidazol-4-yl)glycerol 3-phosphate + L-Glutamate + H+ | cytosol | 2.4.2.-, 4.1.3.- | DHCEFBOC_01328 or (DHCEFBOC_01328 and DHCEFBOC_01330) | -
Imidazoleglycerol-phosphate dehydratase | D-erythro-1-(Imidazol-4-yl)glycerol 3-phosphate => H2O + 3-(Imidazol-4-yl)-2-oxopropyl phosphate | cytosol | 4.2.1.19 | DHCEFBOC_01331 | -
Histidinol-phosphate transaminase | L-Glutamate + 3-(Imidazol-4-yl)-2-oxopropyl phosphate => 2-Oxoglutarate + L-Histidinol phosphate | cytosol | 2.6.1.9 | DHCEFBOC_01332 | -
Histidinol-phosphatase | H2O + L-Histidinol phosphate => L-Histidinol + Phosphate | cytosol | 3.1.3.15 | DHCEFBOC_01326 | -
Histidinol dehydrogenase | H2O + L-Histidinol + 2 Nicotinamide adenine dinucleotide => 3 H+ + L-Histidine + 2 Nicotinamide adenine dinucleotide - reduced | cytosol | 1.1.1.23 | DHCEFBOC_01333 | -

Genes: DHCEFBOC_01334, DHCEFBOC_01333, DHCEFBOC_01326, DHCEFBOC_01332, DHCEFBOC_01328, DHCEFBOC_01330, DHCEFBOC_01331, DHCEFBOC_01327, DHCEFBOC_01329, DHCEFBOC_00049